Fatty acid elongation in Ralstonia metallidurans (strain CH34 / ATCC 43123 / DSM 2839)
Subsystem of Path2Models BMID000000140463, a genome-scale metabolic model of Ralstonia metallidurans (strain CH34 / ATCC 43123 / DSM 2839). It holds 25 reactions and 57 genes.
The model assigns no subsystems; reactions are grouped by the KEGG pathway of their KEGG reaction, so a group may be only a fragment of its pathway. Arrows are two-way because the pipeline did not curate directions.

1. butanoyl-CoA:acetyl-CoA C-butanoyltransferase, EC 2.3.1.155, 2.3.1.16, 2.3.1.9
   CoA + 3-oxohexanoyl-CoA <-> acetyl-CoA(4-) + butanoyl-CoA  (intracellular)
   Genes: Rmet_0106 or Rmet_1357 or Rmet_1362 or Rmet_1853 or Rmet_3805 or Rmet_4413 or Rmet_5156 or Rmet_5432 or Rmet_5499 or Rmet_5510 or Rmet_0387 or Rmet_3669

2. Hexanoyl-CoA:acetyl-CoA C-acyltransferase, EC 2.3.1.155, 2.3.1.16, 2.3.1.9
   CoA + 3-oxooctanoyl-CoA <-> acetyl-CoA(4-) + hexanoyl-CoA  (intracellular)
   Genes: Rmet_0387 or Rmet_3669

3. Octanoyl-CoA:acetyl-CoA C-acyltransferase, EC 2.3.1.155, 2.3.1.16, 2.3.1.9
   CoA + 3-oxodecanoyl-CoA <-> acetyl-CoA(4-) + octanoyl-CoA(4-)  (intracellular)
   Genes: Rmet_0387 or Rmet_3669

4. Decanoyl-CoA:acetyl-CoA C-acyltransferase, EC 2.3.1.155, 2.3.1.16, 2.3.1.9
   CoA + 3-oxolauroyl-CoA <-> acetyl-CoA(4-) + decanoyl-CoA  (intracellular)
   Genes: Rmet_0387 or Rmet_3669

5. Lauroyl-CoA:acetyl-CoA C-acyltransferase, EC 2.3.1.155, 2.3.1.16, 2.3.1.9
   CoA + 3-oxotetradecanoyl-CoA <-> acetyl-CoA(4-) + lauroyl-CoA(4-)  (intracellular)
   Genes: Rmet_0387 or Rmet_3669

6. myristoyl-CoA:acetylCoA C-myristoyltransferase, EC 2.3.1.155, 2.3.1.16, 2.3.1.9
   CoA + 3-oxopalmitoyl-CoA(4-) <-> acetyl-CoA(4-) + myristoyl-CoA(4-)  (intracellular)
   Genes: Rmet_0387 or Rmet_3669

7. trans-Tetradec-2-enoyl-CoA reductase, EC 1.3.1.38, 1.3.1.8
   H(+) + NADPH + trans-tetradec-2-enoyl-CoA <-> myristoyl-CoA(4-) + NADP(+)  (intracellular)
   Genes: Rmet_0845 or Rmet_0968 or Rmet_1814 or Rmet_2199 or Rmet_3412 or Rmet_3727 or Rmet_3899 or Rmet_4410 or Rmet_4458 or Rmet_4574 or Rmet_4575 or Rmet_4613 or Rmet_5024 or Rmet_5152 or Rmet_5357 or Rmet_5358 or Rmet_5437 or Rmet_5837

8. hexadecanoyl-CoA:NADP+ trans-2-oxidoreductase, EC 1.3.1.38, 1.3.1.8
   H(+) + (E)-hexadec-2-enoyl-CoA + NADPH <-> NADP(+) + palmitoyl-CoA  (intracellular)
   Genes: Rmet_0845 or Rmet_0968 or Rmet_1814 or Rmet_2199 or Rmet_3412 or Rmet_3727 or Rmet_3899 or Rmet_4410 or Rmet_4458 or Rmet_4574 or Rmet_4575 or Rmet_4613 or Rmet_5024 or Rmet_5152 or Rmet_5357 or Rmet_5358 or Rmet_5437 or Rmet_5837

9. trans-Dodec-2-enoyl-CoA reductase, EC 1.3.1.38, 1.3.1.8
   H(+) + NADPH + trans-dodec-2-enoyl-CoA(4-) <-> lauroyl-CoA(4-) + NADP(+)  (intracellular)
   Genes: Rmet_0845 or Rmet_0968 or Rmet_1814 or Rmet_2199 or Rmet_3412 or Rmet_3727 or Rmet_3899 or Rmet_4410 or Rmet_4458 or Rmet_4574 or Rmet_4575 or Rmet_4613 or Rmet_5024 or Rmet_5152 or Rmet_5357 or Rmet_5358 or Rmet_5437 or Rmet_5837

10. trans-Dec-2-enoyl-CoA reductase, EC 1.3.1.38, 1.3.1.8
   H(+) + trans-dec-2-enoyl-CoA + NADPH <-> decanoyl-CoA + NADP(+)  (intracellular)
   Genes: Rmet_0845 or Rmet_0968 or Rmet_1814 or Rmet_2199 or Rmet_3412 or Rmet_3727 or Rmet_3899 or Rmet_4410 or Rmet_4458 or Rmet_4574 or Rmet_4575 or Rmet_4613 or Rmet_5024 or Rmet_5152 or Rmet_5357 or Rmet_5358 or Rmet_5437 or Rmet_5837

11. trans-Oct-2-enoyl-CoA reductase, EC 1.3.1.38, 1.3.1.8
   H(+) + NADPH + trans-oct-2-enoyl-CoA <-> octanoyl-CoA(4-) + NADP(+)  (intracellular)
   Genes: Rmet_0845 or Rmet_0968 or Rmet_1814 or Rmet_2199 or Rmet_3412 or Rmet_3727 or Rmet_3899 or Rmet_4410 or Rmet_4458 or Rmet_4574 or Rmet_4575 or Rmet_4613 or Rmet_5024 or Rmet_5152 or Rmet_5357 or Rmet_5358 or Rmet_5437 or Rmet_5837

12. trans-Hex-2-enoyl-CoA reductase, EC 1.3.1.38, 1.3.1.8
   H(+) + NADPH + trans-hex-2-enoyl-CoA <-> NADP(+) + hexanoyl-CoA  (intracellular)
   Genes: Rmet_0845 or Rmet_0968 or Rmet_1814 or Rmet_1852 or Rmet_2199 or Rmet_3412 or Rmet_3727 or Rmet_3899 or Rmet_4410 or Rmet_4458 or Rmet_4574 or Rmet_4575 or Rmet_4613 or Rmet_5024 or Rmet_5152 or Rmet_5357 or Rmet_5358 or Rmet_5437 or Rmet_5837

13. Palmitoyl-CoA hydrolase, EC 3.1.2.2, 3.1.2.22
   H2O + palmitoyl-CoA <-> H(+) + palmitate + CoA  (intracellular)
   Genes: Rmet_0390 or Rmet_1881 or Rmet_0214 or Rmet_2525 or Rmet_3148 or Rmet_3215 or Rmet_4068 or Rmet_4454 or Rmet_4502 or Rmet_4746 or Rmet_5140 or Rmet_5528 or Rmet_5827

14. (S)-hydroxyhexanoyl-CoA:NAD+ oxidoreductase, EC 1.1.1.211, 1.1.1.35
   H(+) + NADH(2-) + 3-oxohexanoyl-CoA <-> (S)-3-hydroxyhexanoyl-CoA + NAD(+)  (intracellular)
   Genes: Rmet_0386 or Rmet_1855 or Rmet_4582 or Rmet_5511

15. (S)-Hydroxyhexanoyl-CoA hydro-lyase, EC 4.2.1.-, 4.2.1.17, 4.2.1.74
   H2O + trans-hex-2-enoyl-CoA <-> (S)-3-hydroxyhexanoyl-CoA  (intracellular)
   Genes: Rmet_0080 or Rmet_0841 or Rmet_2022 or Rmet_3162 or Rmet_5154 or Rmet_5505 or Rmet_5511

16. (S)-hydroxyoctanoyl-CoA:NAD+ oxidoreductase, EC 1.1.1.211, 1.1.1.35
   H(+) + NADH(2-) + 3-oxooctanoyl-CoA <-> (S)-3-hydroxyoctanoyl-CoA + NAD(+)  (intracellular)
   Genes: Rmet_0386 or Rmet_1855 or Rmet_4582 or Rmet_5511

17. (S)-Hydroxyoctanoyl-CoA hydro-lyase, EC 4.2.1.17, 4.2.1.74
   H2O + trans-oct-2-enoyl-CoA <-> (S)-3-hydroxyoctanoyl-CoA  (intracellular)
   Genes: Rmet_0080 or Rmet_0841 or Rmet_2022 or Rmet_3162 or Rmet_5154 or Rmet_5505 or Rmet_5511

18. (S)-hydroxydecanoyl-CoA:NAD+ oxidoreductase, EC 1.1.1.211, 1.1.1.35
   H(+) + NADH(2-) + 3-oxodecanoyl-CoA <-> (S)-3-hydroxydecanoyl-CoA + NAD(+)  (intracellular)
   Genes: Rmet_0386 or Rmet_1855 or Rmet_4582 or Rmet_5511

19. (S)-Hydroxydecanoyl-CoA hydro-lyase, EC 4.2.1.17, 4.2.1.74
   H2O + trans-dec-2-enoyl-CoA <-> (S)-3-hydroxydecanoyl-CoA  (intracellular)
   Genes: Rmet_0080 or Rmet_0841 or Rmet_2022 or Rmet_3162 or Rmet_5154 or Rmet_5505 or Rmet_5511 or MetaCyc_GJ5G_5862_MONOMER or MetaCyc_GJ5G_6037_MONOMER or MetaCyc_GJ5G_6078_MONOMER

20. (S)-3-hydroxydodecanoyl-CoA:NAD+ oxidoreductase, EC 1.1.1.211, 1.1.1.35
   H(+) + NADH(2-) + 3-oxolauroyl-CoA <-> (S)-3-hydroxylauroyl-CoA + NAD(+)  (intracellular)
   Genes: Rmet_0386 or Rmet_1855 or Rmet_4582 or Rmet_5511

21. (S)-3-Hydroxydodecanoyl-CoA hydro-lyase, EC 4.2.1.17, 4.2.1.74
   H2O + trans-dodec-2-enoyl-CoA(4-) <-> (S)-3-hydroxylauroyl-CoA  (intracellular)
   Genes: Rmet_0080 or Rmet_0841 or Rmet_2022 or Rmet_3162 or Rmet_5154 or Rmet_5505 or Rmet_5511

22. (S)-3-Hydroxytetradecanoyl-CoA:NAD+ oxidoreductase, EC 1.1.1.211, 1.1.1.35
   H(+) + NADH(2-) + 3-oxotetradecanoyl-CoA <-> (S)-3-hydroxytetradecanoyl-CoA + NAD(+)  (intracellular)
   Genes: Rmet_0386 or Rmet_1855 or Rmet_4582 or Rmet_5511

23. (S)-3-Hydroxytetradecanoyl-CoA hydro-lyase, EC 4.2.1.17, 4.2.1.74
   H2O + trans-tetradec-2-enoyl-CoA <-> (S)-3-hydroxytetradecanoyl-CoA  (intracellular)
   Genes: Rmet_0080 or Rmet_0841 or Rmet_2022 or Rmet_3162 or Rmet_5154 or Rmet_5505 or Rmet_5511

24. (S)-3-Hydroxyhexadecanoyl-CoA:NAD+ oxidoreductase, EC 1.1.1.211, 1.1.1.35
   H(+) + NADH(2-) + 3-oxopalmitoyl-CoA(4-) <-> NAD(+) + (S)-3-hydroxypalmitoyl-CoA  (intracellular)
   Genes: Rmet_0386 or Rmet_1855 or Rmet_4582 or Rmet_5511

25. (S)-3-Hydroxyhexadecanoyl-CoA hydro-lyase, EC 4.2.1.17, 4.2.1.74
   H2O + (E)-hexadec-2-enoyl-CoA <-> (S)-3-hydroxypalmitoyl-CoA  (intracellular)
   Genes: Rmet_0080 or Rmet_0841 or Rmet_2022 or Rmet_3162 or Rmet_5154 or Rmet_5505 or Rmet_5511